Biosynthesis of siderophore group nonribosomal peptides - Serratia marcescens subsp. marcescens Db11
KEGG pathway smac01053
Organism: Serratia marcescens subsp. marcescens Db11 (Prokaryotes > Bacteria > Enterobacteria > Serratia)
The steps and any description are KEGG's general ones. This genome's genes are matched to them by orthology.
Class: Metabolism > Metabolism of terpenoids and polyketides

Reactions
Chorismate <=> Isochorismate (R01717, EC 5.4.4.2). Catalysed by isochorismate synthase: entC (SMDB11_4413), SMDB11_2451.
Isochorismate => (2S,3S)-2,3-Dihydro-2,3-dihydroxybenzoate. Isochorismate + H2O <=> (2S,3S)-2,3-Dihydro-2,3-dihydroxybenzoate + Pyruvate (R03037, EC 3.3.2.1). Catalysed by bifunctional isochorismate lyase / aryl carrier protein: entB (SMDB11_4415).
(2S,3S)-2,3-Dihydro-2,3-dihydroxybenzoate => 2,3-Dihydroxybenzoate. (2S,3S)-2,3-Dihydro-2,3-dihydroxybenzoate + NAD+ <=> 2,3-Dihydroxybenzoate + NADH + H+ (R01505, EC 1.3.1.28). Catalysed by 2,3-dihydro-2,3-dihydroxybenzoate dehydrogenase: SMDB11_2450.
2,3-Dihydroxybenzoate => Enterochelin. 6 ATP + 3 2,3-Dihydroxybenzoate + 3 L-Serine <=> Enterochelin + 6 AMP + 6 Diphosphate (R07644, EC 6.3.2.14). Catalysed by bifunctional isochorismate lyase / aryl carrier protein: entB; enterobactin synthetase component D / holo-[acyl-carrier protein] synthase: pswP (SMDB11_2452); 2,3-dihydroxybenzoate---[aryl-carrier protein] ligase: entE (SMDB11_4414); L-serine---[L-seryl-carrier protein] ligase: SMDB11_4402, entF (SMDB11_4411).
